One subsystem of Lreu_ra_ke (Lactobacillus_reuteri_MM41A_GEM), a genome-scale metabolic model of Limosilactobacillus reuteri: 12 reactions and 13 genes.

1. ATP:pyruvate,phosphate phosphotransferase
   ATP + Orthophosphate + Pyruvate <-> Diphosphate + AMP + Phosphoenolpyruvate  (unknownCompartment1)
   Genes: MBLCLPDI_00506
   Note: Included by getKEGGModelFromOrganism (using HMMs)

2. (S)-malate:NAD+ oxidoreductase
   NAD+ + (S)-Malate <-> NADH + Oxaloacetate + H+  (unknownCompartment1)
   Genes: MBLCLPDI_01407 or MBLCLPDI_02068
   Note: Included by getKEGGModelFromOrganism (using HMMs)

3. L-Aspartate:2-oxoglutarate aminotransferase
   2-Oxoglutarate + L-Aspartate <-> L-Glutamate + Oxaloacetate  (unknownCompartment1)
   Genes: MBLCLPDI_01534
   Note: Included by getKEGGModelFromOrganism (using HMMs)

4. D-fructose-6-phosphate D-erythrose-4-phosphate-lyase (adding phosphate; acetyl-phosphate-forming)
   Orthophosphate + D-Fructose 6-phosphate <-> H2O + Acetyl phosphate + D-Erythrose 4-phosphate  (unknownCompartment1)
   Genes: MBLCLPDI_01842
   Note: Included by getKEGGModelFromOrganism (using HMMs)

5. D-xylulose 5-phosphate D-glyceraldehyde-3-phosphate-lyase (adding phosphate; acetyl-phosphate-forming)
   Orthophosphate + D-Xylulose 5-phosphate <-> H2O + D-Glyceraldehyde 3-phosphate + Acetyl phosphate  (unknownCompartment1)
   Genes: MBLCLPDI_01842
   Note: Included by getKEGGModelFromOrganism (using HMMs)

6. D-glyceraldehyde-3-phosphate aldose-ketose-isomerase
   D-Glyceraldehyde 3-phosphate <-> Glycerone phosphate  (unknownCompartment1)
   Genes: MBLCLPDI_00428 or MBLCLPDI_00185 or MBLCLPDI_00255
   Note: Included by getKEGGModelFromOrganism (using HMMs)

7. D-fructose-1,6-bisphosphate D-glyceraldehyde-3-phosphate-lyase (glycerone-phosphate-forming)
   D-Fructose 1,6-bisphosphate <-> Glycerone phosphate + D-Glyceraldehyde 3-phosphate  (unknownCompartment1)
   Genes: MBLCLPDI_00256
   Note: Included by getKEGGModelFromOrganism (using HMMs)

8. sedoheptulose 1,7-bisphosphate D-glyceraldehyde-3-phosphate-lyase
   Sedoheptulose 1,7-bisphosphate <-> Glycerone phosphate + D-Erythrose 4-phosphate  (unknownCompartment1)
   Genes: MBLCLPDI_00256
   Note: Included by getKEGGModelFromOrganism (using HMMs)

9. D-glyceraldehyde-3-phosphate:NAD+ oxidoreductase (phosphorylating)
   NAD+ + Orthophosphate + D-Glyceraldehyde 3-phosphate <-> NADH + H+ + 3-Phospho-D-glyceroyl phosphate  (unknownCompartment1)
   Genes: MBLCLPDI_00426
   Note: Included by getKEGGModelFromOrganism (using HMMs)

10. ATP:3-phospho-D-glycerate 1-phosphotransferase
   ATP + 3-Phospho-D-glycerate <-> ADP + 3-Phospho-D-glyceroyl phosphate  (unknownCompartment1)
   Genes: MBLCLPDI_00427
   Note: Included by getKEGGModelFromOrganism (using HMMs)

11. D-ribose-5-phosphate aldose-ketose-isomerase
   D-Ribose 5-phosphate <-> D-Ribulose 5-phosphate  (unknownCompartment1)
   Genes: MBLCLPDI_00325
   Note: Included by getKEGGModelFromOrganism (using HMMs)

12. D-Ribulose-5-phosphate 3-epimerase
   D-Ribulose 5-phosphate <-> D-Xylulose 5-phosphate  (unknownCompartment1)
   Genes: MBLCLPDI_01299
   Note: Included by getKEGGModelFromOrganism (using HMMs)

Subsystem: Carbon fixation in photosynthetic organisms